AGORA2 Acinetobacter baumannii AB TG2018: Nucleotide salvage pathway
Organism: Acinetobacter baumannii AB TG2018
3 reactions and 2 genes.

1. Guanine Phosphoribosyltransferase (GUAPRT), EC 2.4.2.22, 2.4.2.7, 2.4.2.8
   Guanine + 5-Phospho-alpha-D-ribose 1-diphosphate => GMP + Diphosphate  (cytosol)
   Genes: B771_RS0113370

2. Hypoxanthine Phosphoribosyltransferase (Hypoxanthine) (HXPRT), EC 2.4.2.8
   Hypoxanthine + 5-Phospho-alpha-D-ribose 1-diphosphate => IMP + Diphosphate  (cytosol)
   Genes: B771_RS0113370

3. uracil phosphoribosyltransferase (UPPRT), EC 2.4.2.9
   5-Phospho-alpha-D-ribose 1-diphosphate + uracil => Diphosphate + UMP  (cytosol)
   Genes: unknown gene and B771_RS0115480